Sulfur metabolism in Cytobacillus oceanisediminis 2691
Subsystem of KBase model GCF_000294775.2, a genome-scale metabolic model of Cytobacillus oceanisediminis 2691. It holds 3 reactions and 3 genes.
The model file names no subsystems; reactions are grouped by the subsystem or pathway that their identifiers have in BiGG, VMH, KEGG or MetaCyc, so a group may be only a fragment of its pathway.

1. AMP,sulfite:thioredoxin-disulfide oxidoreductase(adenosine-5'-phosphosulfate-forming) (rxn05256_c0), EC 1.8.4.10
   APS + trdrd => AMP + H+ + Sulfite + trdox  (cytosol)
   Genes: A361_RS13675

2. hydrogen-sulfide:NADP+ oxidoreductase (rxn00623_c0), EC 1.8.1.2, 1.8.2.2
   3 H2O + 3 NADP + H2S <=> 3 NADPH + 3 H+ + Sulfite  (cytosol)
   Genes: A361_RS17520 and A361_RS17525

3. adenosine 3',5'-bisphosphate,sulfite:oxidized-thioredoxin oxidoreductase (3'-phosphoadenosine-5'-phosphosulfate -forming) (rxn05239_c0), EC 1.8.4.8
   3-phosphoadenylylsulfate + trdrd => Adenosine 3-5-bisphosphate + H+ + Sulfite + trdox  (cytosol)
   Genes: A361_RS13675

Genes: A361_RS13675, A361_RS17520, A361_RS17525